1249655.3 (emmamglass/PATHGENN): Exchange and demand reactions
Organism: Ehrlichia chaffeensis str. Saint Vincent
44 reactions.

Boundary reactions, extracellular, both ways: L-Tyrosine; L-Alanine; Mg; Nicotinamide; Ca2+; Phosphate; Pyridoxol; L-Isoleucine; PAN; K+; Riboflavin; L-Cysteine; L-Leucine; L-Histidine; L-Threonine; L-Lysine; HYXN; L-Tryptophan; L-Methionine; L-Valine; Co2+; BIOT; Thyminose; Fe2+; Mn2+; L-Serine; Na+; L-Proline; Folate; L-Arginine; Cl-; L-Asparagine; L-Aspartate; L-Glutamine; L-Glutamate; Glycine; L-Phenylalanine; D-Glucose.
Boundary reactions, cytosol, leaves the system: Biomass.
Boundary reactions, cytosol, both ways: CO2; Nitrous oxide; H2CO3; Oxaloacetate; Acetate.